Klebsiella pneumoniae MGH 78578 (ModelSEED/ProjectNotebooks): Glycolysis / Gluconeogenesis
Organism: Klebsiella pneumoniae subsp. pneumoniae MGH 78578
21 reactions and 45 genes.
The model file names no subsystems; reactions are grouped by the subsystem or pathway that their identifiers have in BiGG, VMH, KEGG or MetaCyc, so a group may be only a fragment of its pathway.

- Ethanol + NAD <=> Acetaldehyde + NADH + H+ in the cytosol. Ethanol:NAD+ oxidoreductase (EC 1.1.1.1, 1.1.1.71), encoded by peg_2451 or peg_3532 or peg_4698 or peg_1865 or peg_4063 or peg_2216 or peg_4064.
- Acetaldehyde + TPP <=> 2-Hydroxyethyl-ThPP in the cytosol. rxn00544 (EC 4.1.1.1), encoded by peg_2752.
- Lipoamide + 2-Hydroxyethyl-ThPP <=> TPP + S-Acetyldihydrolipoamide in the cytosol. 2-(alpha-Hydroxyethyl)thiamine diphosphate:lipoamide (EC 1.2.4.1), encoded by peg_120.
- Pyruvate + H+ + TPP => 2-Hydroxyethyl-ThPP + CO2 in the cytosol. pyruvate:thiamin diphosphate acetaldehydetransferase (EC 1.2.4.1, 2.2.1.6, 4.1.1.1), encoded by peg_4115 or peg_4116 or peg_2075 or peg_4304 or peg_2752 or peg_120 or peg_83 or peg_82 or peg_4305.
- Dihydrolipoamide + Acetyl-CoA <=> CoA + S-Acetyldihydrolipoamide in the cytosol. acetyl-CoA:enzyme N6-(dihydrolipoyl)lysine S-acetyltransferase (EC 2.3.1.12), encoded by peg_121.
- NAD + Acetaldehyde + H2O <=> Acetate + NADH + 2 H+ in the cytosol. Acetaldehyde:NAD+ oxidoreductase (EC 1.2.1.3, 1.2.1.5), encoded by peg_3366 or peg_2995 or peg_549.
- ATP + CoA + Acetate + H+ <=> PPi + AMP + Acetyl-CoA in the cytosol. Acetate:CoA ligase (AMP-forming) (EC 6.2.1.1), encoded by peg_4496.
- 2-Phospho-D-glycerate <=> Phosphoenolpyruvate + H2O in the cytosol. 2-Phospho-D-glycerate hydro-lyase (EC 4.2.1.11), encoded by peg_3121.
- ATP + Pyruvate <=> Phosphoenolpyruvate + ADP in the cytosol. ATP:pyruvate O2-phosphotransferase (EC 2.7.1.40), encoded by peg_2385 or peg_2145.
- L-Lactate + NAD <=> Pyruvate + NADH + H+ in the cytosol. (S)-Lactate:NAD+ oxidoreductase (EC 1.1.1.27), encoded by peg_1646.
- Salicin-6P + H2O <=> Saligenin + beta-D-Glucose 6-phosphate in the cytosol. Salicin 6-phosphate glucohydrolase (EC 3.2.1.86), encoded by peg_1330 or peg_4664 or peg_2582 or peg_2828 or peg_3336 or peg_3052.
- beta-D-Glucose 6-phosphate <=> D-fructose-6-phosphate in the cytosol. beta-D-Glucose 6-phosphate ketol-isomerase (EC 5.3.1.9), encoded by peg_4431.
- Arbutin-6P + H2O <=> beta-D-Glucose 6-phosphate + Quinol in the cytosol. Arbutin 6-phosphate glucohydrolase (EC 3.2.1.86), encoded by peg_1330 or peg_4664 or peg_2582 or peg_2828 or peg_3336 or peg_3052.
- D-glucose-6-phosphate <=> beta-D-Glucose 6-phosphate in the cytosol. alpha-D-Glucose 6-phosphate ketol-isomerase (EC 5.1.3.15, 5.3.1.9), encoded by peg_4431.
- ATP + beta-D-Glucose <=> beta-D-Glucose 6-phosphate + ADP in the cytosol. ATP:D-glucose 6-phosphotransferase (EC 2.7.1.1, 2.7.1.2), encoded by peg_2750.
- 2-Phospho-D-glycerate <=> 3-Phosphoglycerate in the cytosol. 2-Phospho-D-glycerate 2,3-phosphomutase (EC 5.4.2.1, 5.4.2.11, 5.4.2.12), encoded by peg_4862 or peg_3996 or peg_779.
- ATP + H+ + 3-Phosphoglycerate <=> 1,3-Bisphospho-D-glycerate + ADP in the cytosol. ATP:3-phospho-D-glycerate 1-phosphotransferase (EC 2.7.2.3), encoded by peg_3360.
- 1,3-Bisphospho-D-glycerate + NADH => NAD + Glyceraldehyde3-phosphate + Phosphate in the cytosol. D-Glyceraldehyde-3-phosphate:NAD+ oxidoreductase(phosphorylating) (EC 1.2.1.12, 1.2.1.59), encoded by peg_1216 or peg_1727.
- Glyceraldehyde3-phosphate <=> Glycerone-phosphate in the cytosol. D-Glyceraldehyde-3-phosphate ketol-isomerase (EC 5.3.1.1), encoded by peg_4045 or peg_4691 or peg_1137.
- ATP + Oxaloacetate + H+ => Phosphoenolpyruvate + ADP + CO2 in the cytosol. ATP:oxaloacetate carboxy-lyase (transphosphorylating) (EC 4.1.1.49), encoded by peg_3815 or peg_2292.
- D-Glucose <=> beta-D-Glucose in the cytosol. alpha-D-Glucose 1-epimerase (EC 5.1.3.3), encoded by peg_780.

Genes: peg_121, peg_2752, peg_2451, peg_3532, peg_4698, peg_1865, peg_4063, peg_2216, peg_4064, peg_3366, peg_2995, peg_549, peg_2385, peg_2145, peg_4496, peg_120, peg_4431, peg_3121, peg_4115, peg_4116, peg_2075, peg_4304, peg_83, peg_82, peg_4305, peg_1646, peg_1216, peg_1727, peg_4045, peg_4691, peg_1137, peg_1330, peg_4664, peg_2582, peg_2828, peg_3336, peg_3052, peg_3360, peg_4862, peg_3996, peg_779, peg_3815, peg_2292, peg_2750, peg_780